One subsystem of Results_151015_negative_control_0.25_iMM904_NADcorrected_1127_FTHFLm (tlawrence3/Tasmanian-Devil), a genome-scale metabolic model of Saccharomyces cerevisiae S288C: 15 reactions.
The model file names no subsystems; reactions are grouped by the subsystem or pathway that their identifiers have in BiGG, VMH, KEGG or MetaCyc, so a group may be only a fragment of its pathway.

1. Acetylcarnitine transport out of peroxisome
   O_Acetylcarnitine [peroxisome] -> O_Acetylcarnitine [cytosol]

2. AKG transporter  peroxisome
   2_Oxoglutarate [cytosol] <-> 2_Oxoglutarate [peroxisome]

3. Aspartate glutamate peroxisomal shuttle
   L_Aspartate [cytosol] + L_Glutamate [peroxisome] <-> L_Aspartate [peroxisome] + L_Glutamate [cytosol]

4. Carnitine acetylcarnitine carrier  peroxisomal
   O_Acetylcarnitine [peroxisome] + L_Carnitine [cytosol] -> O_Acetylcarnitine [cytosol] + L_Carnitine [peroxisome]

5. Carnitine transport into peroxsiome
   L_Carnitine [cytosol] -> L_Carnitine [peroxisome]

6. Cystathione peroxisomal transport
   L_Cystathionine [cytosol] <-> L_Cystathionine [peroxisome]

7. Glyoxylate transport  peroxisomal
   Glyoxylate [cytosol] <-> Glyoxylate [peroxisome]

8. H2O transport  peroxisomal
   H2O [cytosol] <-> H2O [peroxisome]

9. Homocysteine peroxisomal transport via proton symport
   H [cytosol] + L_Homocysteine [cytosol] <-> H [peroxisome] + L_Homocysteine [peroxisome]

10. Ammonia peroxisomal transport
   Ammonium [cytosol] <-> Ammonium [peroxisome]

11. Phosphate peroxisomal transport via proton symport
   H [cytosol] + Phosphate [cytosol] <-> H [peroxisome] + Phosphate [peroxisome]

12. Oxidized thioredoxin peroxisomal transport via diffusion
   Oxidized_thioredoxin [cytosol] <-> Oxidized_thioredoxin [peroxisome]

13. Reduced thioredoxin peroxisomal transport via diffusion
   Reduced_thioredoxin [cytosol] <-> Reduced_thioredoxin [peroxisome]

14. Citratemalate antiport into peroxisome
   Citrate [peroxisome] + L_Malate [cytosol] <-> Citrate [cytosol] + L_Malate [peroxisome]

15. Malateoxaloacetate shuttle
   L_Malate [peroxisome] + Oxaloacetate [cytosol] <-> L_Malate [cytosol] + Oxaloacetate [peroxisome]

Subsystem: Transport, Peroxisomal